525284.18 (emmamglass/PATHGENN): Phenylalanine metabolism
Organism: Gardnerella vaginalis ATCC 14019
6 reactions and 10 genes.
The model file names no subsystems; reactions are grouped by the subsystem or pathway that their identifiers have in BiGG, VMH, KEGG or MetaCyc, so a group may be only a fragment of its pathway.
The model names genes by KEGG entries, such as gvg:HMPREF0421_21299. These are probably homologs, not this organism's own genes.

1. Phenylalanine Transaminase (rxn38254_c), EC 2.6.1.1, 2.6.1.5, 2.6.1.57
   Phenylpyruvate + L-Glutamate <-> L-Phenylalanine + 2-Oxoglutarate  (cytosol)
   Genes: gvg:HMPREF0421_21299 or gvg:HMPREF0421_20325

2. 2-phenylacetamide amidohydrolase (rxn32389_c), EC 3.5.1.4
   2-Phenylacetamide + H2O + H+ <-> PACT + NH3  (cytosol)
   Genes: vei:Veis_0353 or lagg:B0E33_10030

3. Phenylacetate-Coa Ligase (rxn30045_c), EC 6.2.1.30
   ATP + CoA + PACT -> Phenylacetyl-CoA + PPi + AMP + 2 H+  (cytosol)
   Genes: dwd:DSCW_47150 or dov:DSCO28_35770 or dalk:DSCA_28400

4. N-Benzoylglycine amidohydrolase (rxn01037_c), EC 3.5.1.32
   Hippurate + H2O <-> Glycine + Benzoate  (cytosol)
   Genes: spe:Spro_3206

5. Phenylpyruvate keto-enol-isomerase (rxn01004_c), EC 5.3.2.1
   Phenylpyruvate <-> enol-Phenylpyruvate  (cytosol)
   Genes: nop:Nos7524_1812

6. Acetaldehyde Dehydrogenase (Acetylating) (rxn32711_c), EC 1.2.1.10
   NAD + CoA + Acetaldehyde <-> NADH + Acetyl-CoA + H+  (cytosol)
   Genes: gvg:HMPREF0421_21285